AGORA2 Staphylococcus epidermidis RP62A: Unassigned
Organism: Staphylococcus epidermidis RP62A
4 reactions and 7 genes.

reaction | equation | compartment | EC | gene rule | PMID
OAADC: Oxaloacetate Decarboxylase | H+ + Oxaloacetate → CO2 + Pyruvate | cytosol | 1.1.1.38, 1.1.1.40, 4.1.1.-, 4.1.1.3 | SERP_RS01385 or WP_002469363.1 | -
r0339: ATP:(R)-Glycerate 3-Phosphotransferase Ec:2.7.1.31 | ATP + D-glycerate → 3-Phospho-D-glycerate + ADP + H+ | cytosol | 2.7.1.31 | SERP_RS10020 or EQW00_RS02685 [WP_010959274.1] or SERP_RS02160 or WP_002456129.1 | -
r0422: Isocitrate:NADP+ Oxidoreductase (Decarboxylating) Ec:1.1.1.42 | Isocitrate + NADP+ ⇌ oxalatosuccinate(3-) + H+ + NADPH | cytosol | 1.1.1.42 | SERP_RS06215 | -
r0082: Oxalosuccinate:NADP+ Oxidoreductase (Decarboxylating) Ec:1.1.1.42 | oxalatosuccinate(3-) + H+ → 2-Oxoglutarate + CO2 | cytosol | 1.1.1.42 | SERP_RS06215 | -

Genes: SERP_RS01385, WP_002469363.1, SERP_RS06215, SERP_RS10020, EQW00_RS02685, SERP_RS02160, WP_002456129.1